AGORA2 Acinetobacter baumannii IS 235: Glycolysis/gluconeogenesis
Organism: Acinetobacter baumannii IS 235
25 reactions and 34 genes.

reaction | equation | compartment | EC | gene rule | PMID
alcohol dehydrogenase (ethanol) | Ethanol + NAD+ ⇌ Acetaldehyde + H+ + NADH | cytosol | 1.1.1.1, 1.1.1.71 | ACINIS235_RS07975 or ACINIS235_RS18895 or ACINIS235_RS08885 or ACINIS235_RS18640 | -
Aldehyde Dehydrogenase (Acetaldehyde, NAD) | Acetaldehyde + H2O + NAD+ → Acetate + 2 H+ + NADH | cytosol | 1.2.1.3, 1.2.1.5 | ACINIS235_RS23760 or ACINIS235_RS18910 or ACINIS235_RS11860 or ACINIS235_RS19875 or ACINIS235_RS14300 or ACINIS235_RS15130 or ACINIS235_RS14495 | -
Acetyl Coenzyme A Synthetase | Acetate + ATP + CoA → Acetyl-CoA + AMP + Diphosphate | cytosol | 6.2.1.1 | ACINIS235_RS07340 | -
pyruvate dehydrogenase (dihydrolipoamide) reversible | S-Acetyldihydrolipoamide + CoA ⇌ Acetyl-CoA + dihydrolipoamide | cytosol | 2.3.1.12 | ACINIS235_RS07430 or ACINIS235_RS22020 | -
pyruvate dehydrogenase (dihydrolipoamide dehydrogenase) | dihydrolipoamide + NAD+ → H+ + lipoamide + NADH | cytosol | 1.8.1.4 | ACINIS235_RS04875 or ACINIS235_RS08965 or ACINIS235_RS22025 | -
Thiamin diphosphate carboxylase | Acetaldehyde + Thiamine diphosphate ⇌ Hydroxy ethyl Thiamin diphosphate | cytosol | - | ACINIS235_RS14310 | -
aldehyde dehydrogenase D glyceraldehyde NAD | D-Glyceraldehyde + H2O + NAD+ → D-glycerate + 2 H+ + NADH | cytosol | - | ACINIS235_RS11860 or ACINIS235_RS23760 or ACINIS235_RS18910 or ACINIS235_RS14495 or ACINIS235_RS15130 or ACINIS235_RS19875 or ACINIS235_RS14300 | -
Enolase | D-Glycerate 2-phosphate ⇌ H2O + Phosphoenolpyruvate | cytosol | 4.2.1.11 | 903905.3.2241_3.peg | -
Pyruvate Kinase | ADP + H+ + Phosphoenolpyruvate → ATP + Pyruvate | cytosol | 2.7.1.40 | - | -
L-Lactate Dehydrogenase | L-lactate + NAD+ ⇌ H+ + NADH + Pyruvate | cytosol | 1.1.1.27 | ACINIS235_RS05685 | -
phosphoenolpyruvate synthase | ATP + H2O + Pyruvate → AMP + 2 H+ + Phosphoenolpyruvate + phosphate | cytosol | 2.7.9.2 | ACINIS235_RS19255 | -
fructose-1-phosphate kinase | ATP + D-Fructose 1-phosphate → ADP + D-Fructose 1,6-bisphosphate + H+ | cytosol | 2.7.1.56 | ACINIS235_RS16160 and unknown gene | -
Fructose-Bisphosphate Aldolase | D-Fructose 1,6-bisphosphate ⇌ Dihydroxyacetone phosphate + Glyceraldehyde 3-phosphate | cytosol | 4.1.2.13 | 903905.3.3372_5.peg | -
Triose-Phosphate Isomerase | Dihydroxyacetone phosphate ⇌ Glyceraldehyde 3-phosphate | cytosol | 5.3.1.1 | 903905.3.1156_45.peg | -
Glyceraldehyde-3-Phosphate Dehydrogenase | Glyceraldehyde 3-phosphate + NAD+ + phosphate ⇌ 3-Phospho-D-glyceroyl phosphate + H+ + NADH | cytosol | 1.2.1.12, 1.2.1.59 | 903905.3.1435_13.peg or 903905.3.3127_11.peg | -
D-Glyceraldehyde-3-phosphate:NADP+ oxidoreductase(phosphorylating) | Glyceraldehyde 3-phosphate + NADP+ + phosphate ⇌ 3-Phospho-D-glyceroyl phosphate + H+ + NADPH | cytosol | 1.2.1.13, 1.2.1.59 | 903905.3.1435_13.peg or 903905.3.2499_15.peg | -
Phosphoglycerate Kinase | 3-Phospho-D-glycerate + ATP ⇌ 3-Phospho-D-glyceroyl phosphate + ADP | cytosol | 2.7.2.3 | 903905.3.3370_30.peg | -
Fructose-Bisphosphatase | D-Fructose 1,6-bisphosphate + H2O → D-Fructose 6-phosphate + phosphate | cytosol | 3.1.3.11 | 903905.3.2439_8.peg | -
beta-D-Glucose 6-phosphate ketol-isomerase | beta-D-glucose 6-phosphate ⇌ D-Fructose 6-phosphate | cytosol | 5.3.1.9 | ACINIS235_RS10970 | -
Glucose-6-Phosphate Isomerase | D-Glucose 6-phosphate ⇌ D-Fructose 6-phosphate | cytosol | 5.3.1.9 | 903905.3.1215_27.peg | -
Phosphoenolpyruvate Carboxykinase (GTP) | GTP + Oxaloacetate → CO2 + GDP + Phosphoenolpyruvate | cytosol | 4.1.1.32 | 903905.3.1822_21.peg | -
Phosphofructokinase | ATP + D-Tagatose 6-phosphate → ADP + H+ + D-Tagatose 1,6-biphosphate | cytosol | 2.7.1.11 | unknown gene and ACINIS235_RS16160 | -
Phosphoglycerate Mutase | D-Glycerate 2-phosphate ⇌ 3-Phospho-D-glycerate | cytosol | 5.4.2.1, 5.4.2.11, 5.4.2.12 | 903905.3.98_34.peg | -
Phosphoglucomutase | D-Glucose 1-phosphate ⇌ D-Glucose 6-phosphate | cytosol | 5.4.2.2, 5.4.2.5, 5.4.2.8 | ACINIS235_RS15595 | -
alpha-D-Glucose 6-phosphate ketol-isomerase | D-Glucose 6-phosphate ⇌ beta-D-glucose 6-phosphate | cytosol | 5.3.1.9 | ACINIS235_RS10970 | -